Biosynthesis of cofactors - Actinospongiicola halichondriae
KEGG pathway ahai01240
Organism: Actinospongiicola halichondriae (Prokaryotes > Bacteria > Actinomycetota > Actinospongiicola)
The steps and any description are KEGG's general ones. This genome's genes are matched to them by orthology.
Only part of this genome's gene assignments is listed here.
Class: Pathway map

Pantothenate biosynthesis, valine/L-aspartate => pantothenate (module M00119, complete in this genome)
Step 1: L-Valine <=> 3-Methyl-2-oxobutanoic acid. Reaction R01214.
Step 2: 3-Methyl-2-oxobutanoic acid => 2-Dehydropantoate. 5,10-Methylenetetrahydrofolate + 3-Methyl-2-oxobutanoic acid + H2O <=> Tetrahydrofolate + 2-Dehydropantoate (R01226, EC 2.1.2.11). Catalysed by 3-methyl-2-oxobutanoate hydroxymethyltransferase: panB (AB8619_18115).
Step 3: 2-Dehydropantoate => (R)-Pantoate. Reaction R02472.
Step 4: New starting compound: L-Aspartate => beta-Alanine. L-Aspartate <=> beta-Alanine + CO2 (R00489, EC 4.1.1.11). Catalysed by aspartate 1-decarboxylase: panD (AB8619_02100).
Step 5: (R)-Pantoate + beta-Alanine => Pantothenate. ATP + (R)-Pantoate + beta-Alanine <=> AMP + Diphosphate + Pantothenate (R02473, EC 6.3.2.1). Catalysed by pantoate--beta-alanine ligase: panC (AB8619_02095).

Adenine ribonucleotide biosynthesis, IMP => ADP,ATP (module M00049, complete in this genome)
Step 1: IMP => N6-(1,2-Dicarboxyethyl)-AMP. Reaction R01135.
Step 2: N6-(1,2-Dicarboxyethyl)-AMP => AMP. N6-(1,2-Dicarboxyethyl)-AMP <=> Fumarate + AMP (R01083, EC 4.3.2.2). Catalysed by adenylosuccinate lyase: purB (AB8619_17775).
Step 3: AMP => ADP. Reaction R00127 or R00333.
Step 4: ADP => ATP. ATP + NDP <=> ADP + Nucleoside triphosphate (R00331, EC 2.7.4.6). Catalysed by nucleoside-diphosphate kinase: ndk (AB8619_11410).

Heme biosynthesis, plants and bacteria, glutamate => heme (module M00121, partly present)
Step 1: L-Glutamate => L-Glutamyl-tRNA(Glu). tRNA(Glu) + L-Glutamate + ATP <=> L-Glutamyl-tRNA(Glu) + Diphosphate + AMP (R05578, EC 6.1.1.17). Catalysed by glutamyl-tRNA synthetase: gltX (AB8619_04185), gluQRS (AB8619_19655).
Step 2: L-Glutamyl-tRNA(Glu) => (S)-4-Amino-5-oxopentanoate. L-Glutamyl-tRNA(Glu) + NADPH + H+ <=> (S)-4-Amino-5-oxopentanoate + tRNA(Glu) + NADP+ (R04109, EC 1.2.1.70). Catalysed by glutamyl-tRNA reductase: hemA (AB8619_16680).
Step 3: (S)-4-Amino-5-oxopentanoate => 5-Aminolevulinate. 5-Aminolevulinate <=> (S)-4-Amino-5-oxopentanoate (R02272, EC 5.4.3.8). Catalysed by glutamate-1-semialdehyde 2,1-aminomutase: AB8619_01005.
Step 4: 5-Aminolevulinate => Porphobilinogen. 2 5-Aminolevulinate <=> Porphobilinogen + 2 H2O (R00036, EC 4.2.1.24). Catalysed by porphobilinogen synthase: hemB (AB8619_16640).
Step 5: Porphobilinogen => Hydroxymethylbilane. 4 Porphobilinogen + H2O <=> Hydroxymethylbilane + 4 Ammonia (R00084, EC 2.5.1.61). Catalysed by hydroxymethylbilane synthase: hemC (AB8619_16675).
Step 6: Hydroxymethylbilane => Uroporphyrinogen III. Reaction R03165.
Step 7: Uroporphyrinogen III => Coproporphyrinogen III. Uroporphyrinogen III <=> Coproporphyrinogen III + 4 CO2 (R03197, EC 4.1.1.37). Catalysed by uroporphyrinogen decarboxylase: hemE (AB8619_02825).
Step 8: Coproporphyrinogen III => Protoporphyrinogen IX. Reaction R03220 or R06895.
Step 9: Protoporphyrinogen IX => Protoporphyrin. Protoporphyrinogen IX + 3 Oxygen <=> Protoporphyrin + 3 Hydrogen peroxide (R03222, EC 1.3.3.4). Catalysed by protoporphyrinogen/coproporphyrinogen III oxidase: hemG (AB8619_02820).
Step 10: Protoporphyrin => Heme. Reaction R00310.

NAD biosynthesis, aspartate => quinolinate => NAD (module M00115, partly present)
Step 1: L-Aspartate => Iminoaspartate. L-Aspartate + Oxygen <=> Iminoaspartate + Hydrogen peroxide (R00481, EC 1.4.3.16). Catalysed by L-aspartate oxidase: nadB (AB8619_02115).
Step 2: Iminoaspartate => Quinolinate. Quinolinate + 2 H2O + Orthophosphate <=> Iminoaspartate + Glycerone phosphate (R04292, EC 2.5.1.72). Catalysed by quinolinate synthase: nadA (AB8619_07140).
Step 3: Quinolinate => Nicotinate D-ribonucleotide. Nicotinate D-ribonucleotide + Diphosphate + CO2 <=> Quinolinate + 5-Phospho-alpha-D-ribose 1-diphosphate (R03348, EC 2.4.2.19). Catalysed by nicotinate-nucleotide pyrophosphorylase (carboxylating): nadC (AB8619_02150).
Step 4: Nicotinate D-ribonucleotide => Deamino-NAD+. ATP + Nicotinate D-ribonucleotide <=> Diphosphate + Deamino-NAD+ (R03005, EC 2.7.7.18). Catalysed by nicotinate-nucleotide adenylyltransferase: nadD (AB8619_11240).
Step 5: Deamino-NAD+ => NAD+. Reaction R00189 or R00257.

Pyrimidine ribonucleotide biosynthesis, UMP => UDP/UTP,CDP/CTP (module M00052, partly present)
Step 1: UMP <=> UDP. ATP + UMP <=> ADP + UDP (R00158, EC 2.7.4.22). Catalysed by uridylate kinase: pyrH (AB8619_05475).
Step 2: UDP <=> UTP. ATP + UDP <=> ADP + UTP (R00156, EC 2.7.4.6). Catalysed by nucleoside-diphosphate kinase: ndk.
Step 3: UTP => CTP. Reaction R00571 or R00573.
Step 4: CTP <=> CDP. ATP + CDP <=> ADP + CTP (R00570, EC 2.7.4.6). Catalysed by nucleoside-diphosphate kinase: ndk.

Lipoic acid biosynthesis, plants and bacteria, octanoyl-ACP => dihydrolipoyl-E2/H (module M00881, partly present)
Step 1: Octanoyl-[acp] => [Lipoyl-carrier protein E2]-N6-octanoyl-L-lysine. Reaction R12427.
Step 2: [Lipoyl-carrier protein E2]-N6-octanoyl-L-lysine => Enzyme N6-(dihydrolipoyl)lysine. [Lipoyl-carrier protein E2]-N6-octanoyl-L-lysine + [Fe-S] cluster scaffold protein carrying a [4Fe-4S]2+ cluster + 2 S-Adenosyl-L-methionine + 2 Reduced [2Fe-2S] ferredoxin + 8 H+ <=> Enzyme N6-(dihydrolipoyl)lysine + [Fe-S] cluster scaffold protein + 2 Hydrogen sulfide + 4 Fe2+ + 2 L-Methionine + 2 5'-Deoxyadenosine + 2 Oxidized [2Fe-2S] ferredoxin (R12423, EC 2.8.1.8). Catalysed by lipoyl synthase: lipA (AB8619_12870).
Step 3: From the substrate of step 1: Octanoyl-[acp] => [Glycine cleavage system H]-N6-octanoyl-L-lysine. Reaction R12428.
Step 4: [Glycine cleavage system H]-N6-octanoyl-L-lysine => Dihydrolipoylprotein. [Glycine cleavage system H]-N6-octanoyl-L-lysine + [Fe-S] cluster scaffold protein carrying a [4Fe-4S]2+ cluster + 2 S-Adenosyl-L-methionine + 2 Reduced [2Fe-2S] ferredoxin + 8 H+ <=> Dihydrolipoylprotein + [Fe-S] cluster scaffold protein + 2 Hydrogen sulfide + 4 Fe2+ + 2 L-Methionine + 2 5'-Deoxyadenosine + 2 Oxidized [2Fe-2S] ferredoxin (R12424, EC 2.8.1.8). Catalysed by lipoyl synthase: lipA.

Further reactions
* Isochorismate => 2-Succinyl-5-enolpyruvyl-6-hydroxy-3-cyclohexene-1-carboxylate. Isochorismate + 2-Oxoglutarate <=> 2-Succinyl-5-enolpyruvyl-6-hydroxy-3-cyclohexene-1-carboxylate + CO2 (R08165, EC 2.2.1.9). Catalysed by 2-succinyl-5-enolpyruvyl-6-hydroxy-3-cyclohexene-1-carboxylate synthase: menD (AB8619_06685).
* (1R,6R)-6-Hydroxy-2-succinylcyclohexa-2,4-diene-1-carboxylate => 2-Succinylbenzoate. 2-Succinylbenzoate + H2O <=> (1R,6R)-6-Hydroxy-2-succinylcyclohexa-2,4-diene-1-carboxylate (R04031, EC 4.2.1.113). Catalysed by o-succinylbenzoate synthase: menC (AB8619_18880).
* Malonyl-[acp] methyl ester => 3-Ketoglutaryl-[acp] methyl ester. Malonyl-[acp] methyl ester + Malonyl-[acyl-carrier protein] <=> 3-Ketoglutaryl-[acp] methyl ester + CO2 + Acyl-carrier protein (R10115, EC 2.3.1.179). Catalysed by 3-oxoacyl-[acyl-carrier-protein] synthase II: AB8619_06885.
* 3-Ketoglutaryl-[acp] methyl ester => 3-Hydroxyglutaryl-[acp] methyl ester. 3-Ketoglutaryl-[acp] methyl ester + NADPH + H+ <=> 3-Hydroxyglutaryl-[acp] methyl ester + NADP+ (R10116, EC 1.1.1.100). Catalysed by 3-oxoacyl-[acyl-carrier protein] reductase: AB8619_03265.
* Glutaryl-[acp] methyl ester => 3-Ketopimeloyl-[acp] methyl ester. Glutaryl-[acp] methyl ester + Malonyl-[acyl-carrier protein] <=> 3-Ketopimeloyl-[acp] methyl ester + CO2 + Acyl-carrier protein (R10119, EC 2.3.1.179). Catalysed by 3-oxoacyl-[acyl-carrier-protein] synthase II: AB8619_06885.
* 3-Ketopimeloyl-[acp] methyl ester => 3-Hydroxypimeloyl-[acp] methyl ester. 3-Ketopimeloyl-[acp] methyl ester + NADPH + H+ <=> 3-Hydroxypimeloyl-[acp] methyl ester + NADP+ (R10120, EC 1.1.1.100). Catalysed by 3-oxoacyl-[acyl-carrier protein] reductase: AB8619_03265.
* 2,5-Diamino-6-(5-phospho-D-ribosylamino)pyrimidin-4(3H)-one => 5-Amino-6-(5'-phosphoribosylamino)uracil. 2,5-Diamino-6-(5-phospho-D-ribosylamino)pyrimidin-4(3H)-one + H2O <=> 5-Amino-6-(5'-phosphoribosylamino)uracil + Ammonia (R03459, EC 3.5.4.26). Catalysed by diaminohydroxyphosphoribosylaminopyrimidine deaminase / 5-amino-6-(5-phosphoribosylamino)uracil reductase: ribD (AB8619_09230).
* 5-Amino-6-(5'-phosphoribosylamino)uracil => 5-Amino-6-(5'-phospho-D-ribitylamino)uracil. 5-Amino-6-(5'-phospho-D-ribitylamino)uracil + NADP+ <=> 5-Amino-6-(5'-phosphoribosylamino)uracil + NADPH + H+ (R03458, EC 1.1.1.193). Catalysed by diaminohydroxyphosphoribosylaminopyrimidine deaminase / 5-amino-6-(5-phosphoribosylamino)uracil reductase: ribD.
* 5-Amino-6-(1-D-ribitylamino)uracil + L-3,4-Dihydroxybutan-2-one 4-phosphate => 6,7-Dimethyl-8-(D-ribityl)lumazine. 5-Amino-6-(1-D-ribitylamino)uracil + L-3,4-Dihydroxybutan-2-one 4-phosphate <=> 6,7-Dimethyl-8-(D-ribityl)lumazine + 2 H2O + Orthophosphate (R04457, EC 2.5.1.78). Catalysed by 6,7-dimethyl-8-ribityllumazine synthase: ribH (AB8619_09215).
* Cob(II)yrinate a,c diamide => Adenosyl cobyrinate a,c diamide. 2 ATP + 2 Cob(II)yrinate a,c diamide + [Reduced NADPH---hemoprotein reductase] <=> 2 Triphosphate + 2 Adenosyl cobyrinate a,c diamide + [Oxidized NADPH---hemoprotein reductase] (R12184, EC 2.5.1.17). Catalysed by cob(I)alamin adenosyltransferase: cobO (AB8619_02050).
* Adenosyl cobyrinate a,c diamide => Adenosyl cobyrinate hexaamide. Adenosyl cobyrinate a,c diamide + 4 L-Glutamine + 4 ATP + 4 H2O <=> Adenosyl cobyrinate hexaamide + 4 L-Glutamate + 4 Orthophosphate + 4 ADP (R05225, EC 6.3.5.10). Catalysed by adenosylcobyric acid synthase: AB8619_02045.
* Adenosyl cobyrinate hexaamide => Adenosyl cobinamide. ATP + Adenosyl cobyrinate hexaamide + (R)-1-Aminopropan-2-ol <=> ADP + Orthophosphate + Adenosyl cobinamide (R07302, EC 6.3.1.10). Catalysed by adenosylcobinamide-phosphate synthase: AB8619_02025.
* Adenosyl cobyrinate hexaamide => Adenosyl cobinamide phosphate. Adenosyl cobyrinate hexaamide + D-1-Aminopropan-2-ol O-phosphate + ATP <=> Adenosyl cobinamide phosphate + ADP + Orthophosphate (R06529, EC 6.3.1.10). Catalysed by adenosylcobinamide-phosphate synthase: AB8619_02025.
* Coproporphyrinogen III => Coproporphyrin III. Coproporphyrinogen III + 3 Oxygen <=> Coproporphyrin III + 3 Hydrogen peroxide (R04178, EC 1.3.3.15). Catalysed by protoporphyrinogen/coproporphyrinogen III oxidase: hemG.
* 7,8-Dihydroneopterin => 6-(Hydroxymethyl)-7,8-dihydropterin. 7,8-Dihydroneopterin <=> Glycolaldehyde + 6-(Hydroxymethyl)-7,8-dihydropterin (R03504, EC 4.1.2.25). Catalysed by 7,8-dihydroneopterin aldolase/epimerase/oxygenase: folB (AB8619_02080).
* 6-(Hydroxymethyl)-7,8-dihydropterin => Dihydropteroate. 6-(Hydroxymethyl)-7,8-dihydropterin + 4-Aminobenzoate <=> Dihydropteroate + H2O (R03066, EC 2.5.1.15). Catalysed by dihydropteroate synthase: folP (AB8619_02070), folP (AB8619_14175).
* 6-Hydroxymethyl-7,8-dihydropterin diphosphate => Dihydropteroate. 6-Hydroxymethyl-7,8-dihydropterin diphosphate + 4-Aminobenzoate <=> Diphosphate + Dihydropteroate (R03067, EC 2.5.1.15). Catalysed by dihydropteroate synthase: folP.
* D-Glucose 1-phosphate => UDP-glucose. UTP + D-Glucose 1-phosphate <=> Diphosphate + UDP-glucose (R00289, EC 2.7.7.9). Catalysed by UTP--glucose-1-phosphate uridylyltransferase: galU (AB8619_03360).
* 2-Oxo-3-hydroxy-4-phosphobutanoate <=> O-Phospho-4-hydroxy-L-threonine. O-Phospho-4-hydroxy-L-threonine + 2-Oxoglutarate <=> 2-Oxo-3-hydroxy-4-phosphobutanoate + L-Glutamate (R05085, EC 2.6.1.52). Catalysed by phosphoserine aminotransferase: serC (AB8619_12970).
* Pyridoxine phosphate => Pyridoxal phosphate. Pyridoxine phosphate + Oxygen <=> Hydrogen peroxide + Pyridoxal phosphate (R00278, EC 1.4.3.5). Catalysed by pyridoxamine 5'-phosphate oxidase: pdxH (AB8619_16910).
* L-Glutamine => Carbamoyl phosphate. 2 ATP + L-Glutamine + HCO3- + H2O <=> 2 ADP + Orthophosphate + L-Glutamate + Carbamoyl phosphate (R00575, EC 6.3.5.5). Catalysed by carbamoyl-phosphate synthase large subunit: carB (AB8619_09310); carbamoyl-phosphate synthase small subunit: carA (AB8619_09315).
* Orotate + 5-Phospho-alpha-D-ribose 1-diphosphate => Orotidine 5'-phosphate. Orotidine 5'-phosphate + Diphosphate <=> Orotate + 5-Phospho-alpha-D-ribose 1-diphosphate (R01870, EC 2.4.2.10). Catalysed by orotate phosphoribosyltransferase: pyrE (AB8619_17705).
* Orotidine 5'-phosphate => UMP. Orotidine 5'-phosphate <=> UMP + CO2 (R00965, EC 4.1.1.23). Catalysed by orotidine-5'-phosphate decarboxylase: pyrF (AB8619_09295), pyrF (AB8619_18025).
* (2S)-Lactyl-2-diphospho-5'-guanosine + 7,8-Didemethyl-8-hydroxy-5-deazariboflavin => Coenzyme F420-0. 7,8-Didemethyl-8-hydroxy-5-deazariboflavin + (2S)-Lactyl-2-diphospho-5'-guanosine <=> Coenzyme F420-0 + GMP (R09398, EC 2.7.8.28). Catalysed by LPPG:FO 2-phospho-L-lactate transferase: cofD (AB8619_12495).
* 7,8-Diaminononanoate => Dethiobiotin. ATP + 7,8-Diaminononanoate + CO2 <=> ADP + Orthophosphate + Dethiobiotin (R03182, EC 6.3.3.3). Catalysed by dethiobiotin synthetase: bioD (AB8619_04220).
* Dethiobiotin => Biotin. Dethiobiotin + Sulfur donor + 2 S-Adenosyl-L-methionine + 2 e- + 2 H+ <=> Biotin + 2 L-Methionine + 2 5'-Deoxyadenosine (R01078, EC 2.8.1.6). Catalysed by biotin synthase: bioB (AB8619_11055).
* Pantothenate => D-4'-Phosphopantothenate. ATP + Pantothenate <=> ADP + D-4'-Phosphopantothenate (R03018, EC 2.7.1.33). Catalysed by type I pantothenate kinase: coaA (AB8619_06360).
* Dephospho-CoA => CoA. ATP + Dephospho-CoA <=> ADP + CoA (R00130, EC 2.7.1.24). Catalysed by dephospho-CoA kinase: coaE (AB8619_07030).
* GTP => (8S)-3',8-Cyclo-7,8-dihydroguanosine 5'-triphosphate. GTP + S-Adenosyl-L-methionine + Reduced acceptor <=> (8S)-3',8-Cyclo-7,8-dihydroguanosine 5'-triphosphate + 5'-Deoxyadenosine + L-Methionine + Acceptor (R09394, EC 4.1.99.22). Catalysed by GTP 3',8-cyclase: moaA (AB8619_13515).
* (8S)-3',8-Cyclo-7,8-dihydroguanosine 5'-triphosphate => Precursor Z. (8S)-3',8-Cyclo-7,8-dihydroguanosine 5'-triphosphate + H2O <=> Precursor Z + Diphosphate (R11372, EC 4.6.1.17). Catalysed by cyclic pyranopterin monophosphate synthase: moaC (AB8619_13510).
* 3-Aminopropanal => beta-Alanine. 3-Aminopropanal + NAD+ + H2O <=> beta-Alanine + NADH + H+ (R00904, EC 1.2.1.3). Catalysed by aldehyde dehydrogenase (NAD+): AB8619_01885.
* 8-Amino-7-(carboxyamino)nonanoate => Dethiobiotin. 8-Amino-7-(carboxyamino)nonanoate + ATP <=> Dethiobiotin + ADP + Orthophosphate (R12934, EC 6.3.3.3). Catalysed by dethiobiotin synthetase: bioD.
* Tetrahydrofolate => 5,10-Methylenetetrahydrofolate. 5,10-Methylenetetrahydrofolate + Glycine + H2O <=> Tetrahydrofolate + L-Serine (R00945, EC 2.1.2.1). Catalysed by glycine hydroxymethyltransferase: glyA (AB8619_13835).
* D-Ribose 5-phosphate + D-Glyceraldehyde 3-phosphate + L-Glutamine => Pyridoxal phosphate. D-Ribose 5-phosphate + D-Glyceraldehyde 3-phosphate + L-Glutamine <=> Pyridoxal phosphate + L-Glutamate + 3 H2O + Orthophosphate (R10089, EC 4.3.3.6). Catalysed by pyridoxal 5'-phosphate synthase pdxS subunit: pdxS (AB8619_09555); pyridoxal 5'-phosphate synthase pdxT subunit: pdxT (AB8619_09550).
* 7,8-Dihydroneopterin 3'-triphosphate => 7,8-Dihydroneopterin. 7,8-Dihydroneopterin 3'-triphosphate + 3 H2O <=> 7,8-Dihydroneopterin + 3 Orthophosphate (R04620, EC 3.1.3.1). Catalysed by alkaline phosphatase D: AB8619_18930.
* GTP => 7,8-Dihydroneopterin 3'-triphosphate. GTP + H2O <=> 7,8-Dihydroneopterin 3'-triphosphate + Formate (R00424, EC 3.5.4.16). Catalysed by GTP cyclohydrolase IA: folE (AB8619_02005).
* 7,8-Dihydroneopterin 3'-triphosphate => 6-Pyruvoyltetrahydropterin. 7,8-Dihydroneopterin 3'-triphosphate <=> 6-Pyruvoyltetrahydropterin + Triphosphate (R04286, EC 4.2.3.12). Catalysed by 6-pyruvoyltetrahydropterin/6-carboxytetrahydropterin synthase: queD (AB8619_00625).
* Enzyme N6-(dihydrolipoyl)lysine <=> Enzyme N6-(lipoyl)lysine. Enzyme N6-(dihydrolipoyl)lysine + NAD+ <=> Enzyme N6-(lipoyl)lysine + NADH + H+ (R07618, EC 1.8.1.4). Catalysed by dihydrolipoyl dehydrogenase: lpdA (AB8619_12900).
* L-Methionine => S-Adenosyl-L-methionine. Orthophosphate + Diphosphate + S-Adenosyl-L-methionine <=> ATP + L-Methionine + H2O (R00177, EC 2.5.1.6). Catalysed by S-adenosylmethionine synthetase: metK (AB8619_09270).
* Cob(I)alamin => Cobamide coenzyme. ATP + Cob(I)alamin <=> Triphosphate + Cobamide coenzyme (R01492, EC 2.5.1.17). Catalysed by cob(I)alamin adenosyltransferase: cobO.

Other genes on the map
* folK (AB8619_02085): 2-amino-4-hydroxy-6-hydroxymethyldihydropteridine diphosphokinase [K00950; EC 2.7.6.3]

Modules complete in this genome
* Adenine ribonucleotide biosynthesis, IMP => ADP,ATP (M00049)
* Pantothenate biosynthesis, valine/L-aspartate => pantothenate (M00119)
* Coenzyme A biosynthesis, pantothenate => CoA (M00120)
* Biotin biosynthesis, pimeloyl-ACP/CoA => biotin (M00123)
* Pyridoxal phosphate biosynthesis, R5P + glyceraldehyde-3P + glutamine => pyridoxal-P (M00916)
